One subsystem of KBase model GCF_000210915.2, a genome-scale metabolic model of Halobacteriovorax marinus SJ: 46 reactions and 25 genes.
The model file names no subsystems; reactions are grouped by the subsystem or pathway that their identifiers have in BiGG, VMH, KEGG or MetaCyc, so a group may be only a fragment of its pathway.

reaction | equation | compartment | EC | gene rule | PMID
Transport of dicarboxylates, extracellular | H+ [extracellular space] + Fumarate [extracellular space] <-> H+ [cytosol] + Fumarate [cytosol] | several | 2.A.56.-.- | BMS_RS03415 | -
Transport of succinate, extracellular | Succinate [extracellular space] + H+ [extracellular space] <-> Succinate [cytosol] + H+ [cytosol] | several | 2.A.56.-.- | BMS_RS03415 | -
Lead (Pb+2) ABC transporter | H2O [cytosol] + ATP [cytosol] + Pb [cytosol] -> ADP [cytosol] + Phosphate [cytosol] + H+ [cytosol] + Pb [extracellular space] | several | - | BMS_RS04585 | -
oligopeptide-transporting ATPase | H2O [cytosol] + ATP [cytosol] + L-alanylglycine [extracellular space] -> ADP [cytosol] + Phosphate [cytosol] + H+ [cytosol] + L-alanylglycine [cytosol] | several | 3.6.3.23, 3.A.1.5.- | BMS_RS14300 or BMS_RS11270 | -
Dipeptide transport via ABC system (ala-thr) | H2O [cytosol] + ATP [cytosol] + ala-L-Thr-L [extracellular space] -> ADP [cytosol] + Phosphate [cytosol] + H+ [cytosol] + ala-L-Thr-L [cytosol] | several | 3.A.1.5.- | BMS_RS14300 or BMS_RS11270 | -
Dipeptide transport via ABC system (ala-glu) | H2O [cytosol] + ATP [cytosol] + ala-L-glu-L [extracellular space] -> ADP [cytosol] + Phosphate [cytosol] + H+ [cytosol] + ala-L-glu-L [cytosol] | several | 3.A.1.5.- | BMS_RS14300 or BMS_RS11270 | -
oligopeptide-transporting ATPase | H2O [cytosol] + ATP [cytosol] + Cys-Gly [extracellular space] -> ADP [cytosol] + Phosphate [cytosol] + H+ [cytosol] + Cys-Gly [cytosol] | several | 3.6.3.23, 3.A.1.5.- | BMS_RS14300 or BMS_RS11270 | -
oligopeptide-transporting ATPase | H2O [cytosol] + ATP [cytosol] + Gly-Met [extracellular space] -> ADP [cytosol] + Phosphate [cytosol] + H+ [cytosol] + Gly-Met [cytosol] | several | 3.6.3.23, 3.A.1.5.- | BMS_RS14300 or BMS_RS11270 | -
cytochrome oxidase bo3 (ubiquinol-8: 2.5 protons) | 0.5 O2 [cytosol] + 2.5 H+ [cytosol] + Ubiquinol-8 [cytosol] -> H2O [cytosol] + 2.5 H+ [extracellular space] + Ubiquinone-8 [cytosol] | several | - | (BMS_RS02290 and BMS_RS10420) or BMS_RS01010 | -
oligopeptide-transporting ATPase | H2O [cytosol] + ATP [cytosol] + ala-L-asp-L [extracellular space] -> ADP [cytosol] + Phosphate [cytosol] + H+ [cytosol] + ala-L-asp-L [cytosol] | several | 3.6.3.23, 3.A.1.5.- | BMS_RS14300 or BMS_RS11270 | -
Gly-Phe ABC transporters | H2O [cytosol] + ATP [cytosol] + Gly-Phe [extracellular space] -> ADP [cytosol] + Phosphate [cytosol] + H+ [cytosol] + Gly-Phe [cytosol] | several | 3.A.1.5.- | BMS_RS14300 or BMS_RS11270 | -
Gly-Cys ABC transporters | H2O [cytosol] + ATP [cytosol] + Gly-Cys [extracellular space] -> ADP [cytosol] + Phosphate [cytosol] + H+ [cytosol] + Gly-Cys [cytosol] | several | 3.A.1.5.- | BMS_RS14300 or BMS_RS11270 | -
oligopeptide-transporting ATPase | H2O [cytosol] + ATP [cytosol] + Gly-Gln [extracellular space] -> ADP [cytosol] + Phosphate [cytosol] + H+ [cytosol] + Gly-Gln [cytosol] | several | 3.6.3.23, 3.A.1.5.- | BMS_RS14300 or BMS_RS11270 | -
iron (III) dicitrate transport via ABC system | H2O [cytosol] + ATP [cytosol] + 2 Citrate [extracellular space] + fe3 [extracellular space] -> ADP [cytosol] + Phosphate [cytosol] + H+ [cytosol] + 2 Citrate [cytosol] + fe3 [cytosol] | several | - | BMS_RS01450 | -
ATP phosphohydrolase (vitamin B12-importing) | H2O [cytosol] + ATP [cytosol] + Vitamin B12r [extracellular space] -> ADP [cytosol] + Phosphate [cytosol] + H+ [cytosol] + Vitamin B12r [cytosol] | several | 3.6.3.33 | BMS_RS01440 and BMS_RS03975 | -
Na+/malate symporter | L-Malate [extracellular space] + Na+ [extracellular space] <-> L-Malate [cytosol] + Na+ [cytosol] | several | - | BMS_RS02305 | -
Maltose permease MAL31 | H+ [extracellular space] + L-Malate [extracellular space] <-> H+ [cytosol] + L-Malate [cytosol] | several | 2.A.56.-.- | BMS_RS02305 | -
ZN2t4 | Zn2+ [cytosol] + H+ [extracellular space] + K+ [extracellular space] <-> Zn2+ [extracellular space] + H+ [cytosol] + K+ [cytosol] | several | - | BMS_RS04800 and BMS_RS02525 | -
Gly-Try ABC transporters | H2O [cytosol] + ATP [cytosol] + Gly-Tyr [extracellular space] -> ADP [cytosol] + Phosphate [cytosol] + H+ [cytosol] + Gly-Tyr [cytosol] | several | 3.A.1.5.- | BMS_RS14300 or BMS_RS11270 | -
Proton sodium antiport | H+ [cytosol] + Na+ [extracellular space] <-> H+ [extracellular space] + Na+ [cytosol] | several | - | BMS_RS01555 | -
cobalt transport in/out via permease (no H+) | Co2+ [cytosol] <-> Co2+ [extracellular space] | several | - | BMS_RS04045 | -
chlorideion transport out via diffusion | Cl- [cytosol] <-> Cl- [extracellular space] | several | - | BMS_RS01400 and BMS_RS05150 | -
Transport of a-ketoglutarate, extracellular | 2-Oxoglutarate [extracellular space] + H+ [extracellular space] <-> 2-Oxoglutarate [cytosol] + H+ [cytosol] | several | 2.A.1.6.- | BMS_RS02305 | -
oligopeptide-transporting ATPase | H2O [cytosol] + ATP [cytosol] + Ala-Leu [extracellular space] -> ADP [cytosol] + Phosphate [cytosol] + H+ [cytosol] + Ala-Leu [cytosol] | several | 3.6.3.23, 3.A.1.5.- | BMS_RS14300 or BMS_RS11270 | -
cadminum transport out via antiport | H+ [extracellular space] + K+ [extracellular space] + Cd2+ [cytosol] <-> H+ [cytosol] + K+ [cytosol] + Cd2+ [extracellular space] | several | - | BMS_RS04800 and BMS_RS02525 | -
oligopeptide-transporting ATPase | H2O [cytosol] + ATP [cytosol] + gly-asp-L [extracellular space] -> ADP [cytosol] + Phosphate [cytosol] + H+ [cytosol] + gly-asp-L [cytosol] | several | 3.6.3.23 | BMS_RS14300 or BMS_RS11270 | -
Fe(III)dicitrate-ABC transport | H2O [cytosol] + ATP [cytosol] + Fe(III)dicitrate [extracellular space] -> ADP [cytosol] + Phosphate [cytosol] + H+ [cytosol] + Fe(III)dicitrate [cytosol] | several | 3.6.3.34, 7.2.2.r | BMS_RS01450 | -
Dipeptide transport via ABC system (gly-pro-L) | H2O [cytosol] + ATP [cytosol] + gly-pro-L [extracellular space] -> ADP [cytosol] + Phosphate [cytosol] + H+ [cytosol] + gly-pro-L [cytosol] | several | 3.A.1.5.- | BMS_RS14300 or BMS_RS11270 | -
sulfate transport in via proton symport | Sulfate [extracellular space] + H+ [extracellular space] <-> Sulfate [cytosol] + H+ [cytosol] | several | 2.A.53.-.- | BMS_RS11750 | -
Gly-Leu ABC transporters | H2O [cytosol] + ATP [cytosol] + Gly-Leu [extracellular space] -> ADP [cytosol] + Phosphate [cytosol] + H+ [cytosol] + Gly-Leu [cytosol] | several | 3.A.1.5.- | BMS_RS14300 or BMS_RS11270 | -
O2 transport via diffusion | O2 [extracellular space] <-> O2 [cytosol] | several | - | - | -
Vitamin ABC transport | H2O [cytosol] + ATP [cytosol] + Vitamin B12 [extracellular space] -> ADP [cytosol] + Phosphate [cytosol] + H+ [cytosol] + Vitamin B12 [cytosol] | several | - | BMS_RS01440 and BMS_RS03975 | -
choline transport via proton symport | H+ [extracellular space] + Choline [extracellular space] <-> H+ [cytosol] + Choline [cytosol] | several | - | BMS_RS07940 | -
Dipeptide transport via ABC system (gly-glu) | H2O [cytosol] + ATP [cytosol] + gly-glu-L [extracellular space] -> ADP [cytosol] + Phosphate [cytosol] + H+ [cytosol] + gly-glu-L [cytosol] | several | - | BMS_RS14300 or BMS_RS11270 | -
oligopeptide-transporting ATPase | H2O [cytosol] + ATP [cytosol] + Ala-Gln [extracellular space] -> ADP [cytosol] + Phosphate [cytosol] + H+ [cytosol] + Ala-Gln [cytosol] | several | 3.6.3.23, 3.A.1.5.- | BMS_RS14300 or BMS_RS11270 | -
Dipeptide transport via ABC system (met-ala) | H2O [cytosol] + ATP [cytosol] + met-L-ala-L [extracellular space] -> ADP [cytosol] + Phosphate [cytosol] + H+ [cytosol] + met-L-ala-L [cytosol] | several | 3.A.1.5.- | BMS_RS14300 or BMS_RS11270 | -
Dipeptide transport via ABC system (gly-asn) | H2O [cytosol] + ATP [cytosol] + gly-asn-L [extracellular space] -> ADP [cytosol] + Phosphate [cytosol] + H+ [cytosol] + gly-asn-L [cytosol] | several | 3.A.1.5.- | BMS_RS14300 or BMS_RS11270 | -
oligopeptide-transporting ATPase | H2O [cytosol] + ATP [cytosol] + Ala-His [extracellular space] -> ADP [cytosol] + Phosphate [cytosol] + H+ [cytosol] + Ala-His [cytosol] | several | 3.6.3.23, 3.A.1.5.- | BMS_RS14300 or BMS_RS11270 | -
CO2 transporter via diffusion | CO2 [extracellular space] <-> CO2 [cytosol] | several | - | - | -
ammonium transport out via K+ antiport | NH3 [extracellular space] + K+ [cytosol] -> NH3 [cytosol] + K+ [extracellular space] | several | - | - | -
Copper transport via ABC system | H2O [cytosol] + ATP [cytosol] + Cu2+ [extracellular space] -> ADP [cytosol] + Phosphate [cytosol] + Cu2+ [cytosol] + H+ [cytosol] | several | - | BMS_RS04585 and BMS_RS06700 | -
Copper-transporting ATPase | H2O [cytosol] + ATP [cytosol] + Cu2+ [cytosol] -> ADP [cytosol] + Phosphate [cytosol] + Cu2+ [extracellular space] + H+ [cytosol] | several | 3.6.3.-, 3.6.3.4, 3.A.3.-.- | BMS_RS04585 and BMS_RS06700 | -
Mg2+-importing ATPase | H2O [cytosol] + ATP [cytosol] + Mg [extracellular space] -> ADP [cytosol] + Phosphate [cytosol] + H+ [cytosol] + Mg [cytosol] | several | 3.6.3.2, 7.2.2.m | - | -
magnesium transport in/out via permease (no H+) | Mg [cytosol] <-> Mg [extracellular space] | several | 1.A.35.-.- | BMS_RS04045 | -
cytochrome-c oxidase (H+/e- = 2) | 0.5 O2 [cytosol] + 6 H+ [cytosol] + 2 Cytochrome c2+ [cytosol] <-> H2O [cytosol] + 4 H+ [extracellular space] + 2 Cytochrome c3+ [cytosol] | several | 1.9.3.1 | BMS_RS01080 and BMS_RS01070 and BMS_RS01030 and BMS_RS01075 | -
cytochrome-c reductase (menaquinol 7: 3 protons) | H+ [cytosol] + 2 Cytochrome c3+ [cytosol] + mql7 [cytosol] <-> 3 H+ [extracellular space] + 2 Cytochrome c2+ [cytosol] + Menaquinone 7 [cytosol] | several | 1.10.2.2 | BMS_RS01015 | -

Subsystem: Transport